Purine synthesis in Dermacoccus nishinomiyaensis
Subsystem of Dermacoccus_nishinomiyaensis (opencobra/cobratoolbox), a genome-scale metabolic model of Dermacoccus nishinomiyaensis. It holds 11 reactions and 13 genes.

- N6-(1,2-Dicarboxyethyl)-AMP <=> AMP + Fumarate in the cytosol. adenylsuccinate lyase (EC 4.3.2.2), encoded by g.244937.CDS.762 or g.244937.CDS.762.
- (S)-2-[5-Amino-1-(5-phospho-D-ribosyl)imidazole-4-carboxamido]succinate <=> Fumarate + 5-Amino-1-(5-Phospho-D-ribosyl)imidazole-4-carboxamide in the cytosol. adenylosuccinate lyase (EC 4.3.2.2), encoded by g.244937.CDS.762 or g.244937.CDS.762.
- 5-Amino-1-(5-Phospho-D-ribosyl)imidazole-4-carboxamide + 10-Formyltetrahydrofolate <=> 5-Formamido-1-(5-phospho-D-ribosyl)imidazole-4-carboxamide + 5,6,7,8-Tetrahydrofolate in the cytosol. phosphoribosylaminoimidazolecarboxamide formyltransferase (EC 2.1.2.3), encoded by g.244937.CDS.2162 and g.244937.CDS.2162.
- H2O + IMP <=> 5-Formamido-1-(5-phospho-D-ribosyl)imidazole-4-carboxamide in the cytosol. IMP cyclohydrolase (EC 2.1.2.3, 3.5.4.10), encoded by g.244937.CDS.2162 and g.244937.CDS.2162.
- H2O + L-glutamine + 5-Phospho-alpha-D-ribose 1-diphosphate => L-glutamate(1-) + Diphosphate + 5-Phospho-beta-D-ribosylamine in the cytosol. glutamine phosphoribosyldiphosphate amidotransferase (EC 2.4.2.14), encoded by g.244937.CDS.2635 or g.244937.CDS.1856.
- ATP + Glycine + 5-Phospho-beta-D-ribosylamine => H+ + ADP + phosphate + N1-(5-Phospho-D-ribosyl)glycinamide in the cytosol. phosphoribosylglycinamide synthetase, encoded by g.244937.CDS.2151.
- 10-Formyltetrahydrofolate + N1-(5-Phospho-D-ribosyl)glycinamide => H+ + 5,6,7,8-Tetrahydrofolate + N2-Formyl-N1-(5-phospho-D-ribosyl)glycinamide in the cytosol. phosphoribosylglycinamide formyltransferase, irreversible, encoded by g.244937.CDS.2589 or g.244937.CDS.2589.
- H2O + ATP + L-glutamine + N2-Formyl-N1-(5-phospho-D-ribosyl)glycinamide => H+ + L-glutamate(1-) + ADP + phosphate + 2-(Formamido)-N1-(5-phospho-D-ribosyl)acetamidine in the cytosol. phosphoribosylformylglycinamidine synthase (EC 6.3.5.3), encoded by g.244937.CDS.2590 and g.244937.CDS.2778 and g.244937.CDS.2257.
- ATP + 2-(Formamido)-N1-(5-phospho-D-ribosyl)acetamidine => 2 H+ + ADP + phosphate + 5-amino-1-(5-phospho-D-ribosyl)imidazole in the cytosol. phosphoribosylaminoimidazole synthase (EC 6.3.3.1), encoded by g.244937.CDS.2323 or g.244937.CDS.2323.
- ATP + 5-amino-1-(5-phospho-D-ribosyl)imidazole + Bicarbonate => H+ + ADP + phosphate + 5-amino-1-(5-phospho-D-ribosyl)imidazole-4-carboxylate in the cytosol. Phosphoribosylaminoimidazole carboxylase, encoded by g.244937.CDS.2620 and g.244937.CDS.2706.
- ATP + 5-amino-1-(5-phospho-D-ribosyl)imidazole-4-carboxylate + L-aspartate(1-) => H+ + ADP + phosphate + (S)-2-[5-Amino-1-(5-phospho-D-ribosyl)imidazole-4-carboxamido]succinate in the cytosol. phosphoribosylaminoimidazolesuccinocarboxamide synthase (EC 6.3.2.6), encoded by g.244937.CDS.2708 or g.244937.CDS.2323.

Genes: g.244937.CDS.762, g.244937.CDS.2162, g.244937.CDS.2620, g.244937.CDS.2706, g.244937.CDS.2589, g.244937.CDS.2635, g.244937.CDS.1856, g.244937.CDS.2151, g.244937.CDS.2323, g.244937.CDS.2708, g.244937.CDS.2590, g.244937.CDS.2778, g.244937.CDS.2257